38323.36 (emmamglass/PATHGENN): Thiamine metabolism
Organism: Bartonella henselae
9 reactions and 10 genes.
The model file names no subsystems; reactions are grouped by the subsystem or pathway that their identifiers have in BiGG, VMH, KEGG or MetaCyc, so a group may be only a fragment of its pathway.
Gene identifiers with a prefix, such as bhe:BH04350, appear to be sequence matches in KEGG and can belong to other species.

1. 1-Deoxy-D-Xylulose-5-Phosphate Synthase (rxn27845_c), EC 2.2.1.7
   Pyruvate + H+ + Glyceraldehyde3-phosphate -> CO2 + 1-deoxy-D-xylulose5-phosphate  (cytosol)
   Genes: bhe:BH04350

2. Hydroxymethylpyrimidine Kinase (Phosphorylating) (rxn28046_c), EC 2.7.1.49
   Toxopyrimidine + ATP <-> ADP + H+ + 4-Amino-5-phosphomethyl-2-methylpyrimidine  (cytosol)
   Genes: bhe:BH16280 or bhn:PRJBM_00492

3. Hydroxymethylpyrimidine Phosphokinase (rxn28109_c), EC 2.7.4.7
   4-Amino-5-phosphomethyl-2-methylpyrimidine + ATP <-> 4-Amino-2-methyl-5-diphosphomethylpyrimidine + ADP  (cytosol)
   Genes: bhe:BH16280 or bhn:PRJBM_00492

4. Tmp-Ppase (rxn29006_c), EC 2.5.1.3
   4-Methyl-5--2-phosphoethyl-thiazole + H+ + 4-Amino-2-methyl-5-diphosphomethylpyrimidine <-> PPi + Thiamine phosphate  (cytosol)
   Genes: bhe:BH04870 or bhe:BH14940

5. Rxnqt-4191.D (rxn33098_c), EC 3.1.3.-, 3.1.3.100, 3.1.3.2
   Thiamine phosphate + H2O -> Thiamin + Phosphate + H+  (cytosol)
   Genes: psuu:Psuf_007680

6. Thiamine Pyrophosphokinase (rxn32226_c), EC 2.7.6.2
   ATP + Thiamin <-> AMP + TPP + H+  (cytosol)
   Genes: bhe:BH15190

7. Thiamin Diphosphate Phosphohydrolase (rxn31790_c), EC 3.6.1.15
   H2O + TPP <-> Phosphate + H+ + Thiamine phosphate  (cytosol)
   Genes: psuu:Psuf_007680

8. ATP:thiamin-phosphate phosphotransferase (rxn38718_c), EC 2.7.4.16
   ATP + Thiamine phosphate -> ADP + TPP  (cytosol)
   Genes: dvn:HQ394_00345

9. glycine oxidase (rxn07295_c), EC 1.4.3.19
   Glycine -> Iminoglycine + 2 H+  (cytosol)
   Genes: rhi:NGR_b02920 or bhe:BH04900